A KEGG organism pathway
Organism: Yersinia pestis CO92 (biovar Orientalis) (Prokaryotes > Bacteria > Enterobacteria > Yersinia) (part 6 of 9)
Genes are placed on KEGG's reference pathway by orthology. The organism may not use every step.

## Further reactions
- trans-Anhydromevalonate 5-phosphate <=> Isopentenyl phosphate. trans-Anhydromevalonate 5-phosphate <=> Isopentenyl phosphate + CO2 (R12895, EC 4.1.1.126). Catalysed by flavin prenyltransferase: ubiX.
- 5-Oxopentanoate <=> Glutarate. 5-Oxopentanoate + NAD+ + H2O <=> Glutarate + NADH + H+ (R02401, EC 1.2.1.20). Catalysed by succinate-semialdehyde dehydrogenase / glutarate-semialdehyde dehydrogenase: YPO1290.
- L-Lysine <=> D-Lysine (R00460, EC 5.1.1.10). Catalysed by amino-acid racemase: YPO2758; amino-acid racemase: YPO1687.
- L-2-Aminoadipate <=> 2-Oxoadipate. L-2-Aminoadipate + 2-Oxoglutarate <=> 2-Oxoadipate + L-Glutamate (R01939, EC 2.6.1.39). Catalysed by 2-aminoadipate transaminase: YPO1936.
- 2-Oxoadipate <=> (R)-2-Hydroxyglutarate. 2-Oxoadipate + Oxygen <=> (R)-2-Hydroxyglutarate + CO2 (R13011, EC 1.13.11.93). Catalysed by 2-oxoadipate dioxygenase/decarboxylase: YPO1397.
- (R)-2-Hydroxyglutarate <=> 2-Oxoglutarate (R13036, EC 1.1.-.-). Catalysed by (R)-2-hydroxyglutarate dehydrogenase: YPO2407.
- Hydrogenobyrinate a,c diamide <=> Cob(II)yrinate a,c diamide. Hydrogenobyrinate a,c diamide + Cobalt ion + ATP + H2O <=> Cob(II)yrinate a,c diamide + Orthophosphate + ADP + H+ (R05227, EC 6.6.1.2). Catalysed by cobaltochelatase CobS: YPMT1.88.
- Hydroxypyruvate <=> D-Glycerate. D-Glycerate + NAD+ <=> Hydroxypyruvate + NADH + H+ (R01388, EC 1.1.1.81). Catalysed by glyoxylate/hydroxypyruvate/2-ketogluconate reductase: YPO4078.
- D-Glycerate <=> 2-Phospho-D-glycerate. D-Glycerate + ATP <=> 2-Phospho-D-glycerate + ADP (R08572, EC 2.7.1.165). Catalysed by glycerate 2-kinase: glxK (YPO3980).
- 2-Phosphoglycolate <=> Glycolate. 2-Phosphoglycolate + H2O <=> Glycolate + Orthophosphate (R01334, EC 3.1.3.18). Catalysed by phosphoglycolate phosphatase: gph (YPO0156).
- Glyoxylate + L-Glutamate <=> 2-Oxoglutarate + Glycine. Glycine + 2-Oxoglutarate <=> Glyoxylate + L-Glutamate (R00372, EC 2.6.1.-). Catalysed by 2-aminoadipate transaminase: YPO1936.
- Glyoxylate <=> Glycine. L-Alanine + Glyoxylate <=> Pyruvate + Glycine (R00369, EC 2.6.1.-). Catalysed by 2-aminoadipate transaminase: YPO1936.
- Hydroxypyruvate <=> D-Glycerate. D-Glycerate + NADP+ <=> Hydroxypyruvate + NADPH + H+ (R01392, EC 1.1.1.79, 1.1.1.81). Catalysed by glyoxylate/hydroxypyruvate/2-ketogluconate reductase: YPO4078.
- Uridine <=> alpha-D-Ribose 1-phosphate. Uridine + Orthophosphate <=> Uracil + alpha-D-Ribose 1-phosphate (R01876, EC 2.4.2.2, 2.4.2.3). Catalysed by uridine phosphorylase: udp (YPO3786); purine/pyrimidine-nucleoside phosphorylase: YPO3213.
- D-Xylulose <=> D-Xylulose 5-phosphate. ATP + D-Xylulose <=> ADP + D-Xylulose 5-phosphate (R01639, EC 2.7.1.17). Catalysed by xylulokinase: YPO1291, xylB (YPO4039).
- Cob(II)yrinate a,c diamide <=> Adenosyl cobyrinate a,c diamide. 2 ATP + 2 Cob(II)yrinate a,c diamide + [Reduced NADPH---hemoprotein reductase] <=> 2 Triphosphate + 2 Adenosyl cobyrinate a,c diamide + [Oxidized NADPH---hemoprotein reductase] (R12184, EC 2.5.1.17). Catalysed by cob(I)alamin adenosyltransferase: btuR (YPO2214).
- 5-Carboxy-2-pentenoyl-CoA <=> (3S)-3-Hydroxyadipyl-CoA. 5-Carboxy-2-pentenoyl-CoA + H2O <=> (3S)-3-Hydroxyadipyl-CoA (R06942, EC 4.2.1.17). Catalysed by 3-hydroxyacyl-CoA dehydrogenase / enoyl-CoA hydratase / 3-hydroxybutyryl-CoA epimerase: faoA; 3-hydroxyacyl-CoA dehydrogenase / enoyl-CoA hydratase / 3-hydroxybutyryl-CoA epimerase / enoyl-CoA isomerase: fadB.
- (3S)-3-Hydroxyadipyl-CoA <=> 3-Oxoadipyl-CoA. (3S)-3-Hydroxyadipyl-CoA + NAD+ <=> 3-Oxoadipyl-CoA + NADH + H+ (R06941, EC 1.1.1.35). Catalysed by 3-hydroxyacyl-CoA dehydrogenase / enoyl-CoA hydratase / 3-hydroxybutyryl-CoA epimerase: faoA; 3-hydroxyacyl-CoA dehydrogenase / enoyl-CoA hydratase / 3-hydroxybutyryl-CoA epimerase / enoyl-CoA isomerase: fadB.
- 3-Oxoadipyl-CoA <=> Succinyl-CoA. Succinyl-CoA + Acetyl-CoA <=> CoA + 3-Oxoadipyl-CoA (R00829, EC 2.3.1.16). Catalysed by acetyl-CoA acyltransferase: YPO2746, fadA.
- 3,4-Dihydroxy-L-phenylalanine <=> 4,5-seco-Dopa. 3,4-Dihydroxy-L-phenylalanine + Oxygen <=> 4,5-seco-Dopa (R08836, EC 1.13.11.-). Catalysed by 4,5-DOPA dioxygenase extradiol: YPO0659.
- Coproporphyrin III <=> Fe-coproporphyrin III. Fe-coproporphyrin III + 2 H+ <=> Coproporphyrin III + Fe2+ (R11329, EC 4.99.1.9). Catalysed by protoporphyrin/coproporphyrin ferrochelatase: hemH.
- L-Leucine <=> 4-Methyl-2-oxopentanoate. L-Leucine + 2-Oxoglutarate <=> 4-Methyl-2-oxopentanoate + L-Glutamate (R01090, EC 2.6.1.42). Catalysed by branched-chain amino acid aminotransferase: ilvE.
- Oxaloacetate <=> L-Aspartate. L-Aspartate + 2-Oxoglutarate <=> Oxaloacetate + L-Glutamate (R00355, EC 2.6.1.1). Catalysed by aspartate aminotransferase: aspC.
- Pyruvate <=> L-Alanine. L-Alanine + 2-Oxoglutarate <=> Pyruvate + L-Glutamate (R00258, EC 2.6.1.2). Catalysed by alanine-synthesizing transaminase: aat (YPO2558).
- Anthraniloyl-CoA <=> 2-Methylquinolin-4-ol. Anthraniloyl-CoA + 2 Malonyl-CoA <=> 2-Methylquinolin-4-ol + 3 CO2 + 3 CoA (R12049, EC 2.3.1.-). Catalysed by acyl carrier protein: acpP (YPO1600).
- Indoleglycerol phosphate <=> Indole. Indoleglycerol phosphate <=> Indole + D-Glyceraldehyde 3-phosphate (R02340, EC 4.2.1.20). Catalysed by tryptophan synthase alpha chain: trpA; tryptophan synthase beta chain: trpB.
- Acetate <=> Acetyl-CoA. ATP + Acetate + CoA <=> AMP + Diphosphate + Acetyl-CoA (R00235, EC 6.2.1.1). Catalysed by acetyl-CoA synthetase: acs (YPO0253).
- CO2 <=> Formate. CO2 + Hydrogen <=> Formate (R12754, EC 1.17.98.5). Catalysed by formate dehydrogenase (hydrogenase) / hydrogen-dependent carbon dioxide reductase: b4079 (YPO0344).
- 5,10-Methylenetetrahydrofolate <=> 5-Methyltetrahydrofolate. 5-Methyltetrahydrofolate + NAD+ <=> 5,10-Methylenetetrahydrofolate + NADH + H+ (R07168, EC 1.5.1.54). Catalysed by methylenetetrahydrofolate reductase (NADH): metF (YPO0117), YPO0287.
- L-Lysine <=> Cadaverine. L-Lysine <=> Cadaverine + CO2 (R00462, EC 4.1.1.18). Catalysed by lysine decarboxylase: YPO1529.
- Thiamin monophosphate <=> Thiamine. Thiamin monophosphate + H2O <=> Thiamine + Orthophosphate (R02135, EC 3.1.3.1, 3.1.3.100). Catalysed by alkaline phosphatase: phoA; ribosome biogenesis GTPase / thiamine phosphate phosphatase: YPO0365.
- L-Tryptophan <=> Tryptamine. L-Tryptophan <=> Tryptamine + CO2 (R00685, EC 4.1.1.105, 4.1.1.28). Catalysed by aromatic-L-amino-acid/L-tryptophan decarboxylase: YPO1193.
- L-Threonine <=> 2-Oxobutanoate. L-Threonine <=> 2-Oxobutanoate + Ammonia (R00996, EC 4.3.1.19). Catalysed by threonine dehydratase: ilvA (YPO3896), YPO4089.
- 7,8-Dihydroneopterin 3'-triphosphate <=> 6-Pyruvoyltetrahydropterin. 7,8-Dihydroneopterin 3'-triphosphate <=> 6-Pyruvoyltetrahydropterin + Triphosphate (R04286, EC 4.2.3.12). Catalysed by 6-pyruvoyltetrahydropterin/6-carboxytetrahydropterin synthase: ygcM.
- N-Acetyl-D-mannosamine <=> N-Acetyl-D-mannosamine 6-phosphate. ATP + N-Acetyl-D-mannosamine <=> ADP + N-Acetyl-D-mannosamine 6-phosphate (R02705, EC 2.7.1.60). Catalysed by N-acylmannosamine kinase: YPO3020.
- L-Tyrosine <=> Tyramine. L-Tyrosine <=> Tyramine + CO2 (R00736, EC 4.1.1.28). Catalysed by aromatic-L-amino-acid/L-tryptophan decarboxylase: YPO1193.
- Ammonia <=> L-Glutamine. ATP + L-Glutamate + Ammonia <=> ADP + Orthophosphate + L-Glutamine (R00253, EC 6.3.1.2). Catalysed by glutamine synthetase: glnA (YPO0024).
- (2R)-3-Sulfolactate <=> 3-Sulfopyruvate. (2R)-3-Sulfolactate + NAD+ <=> 3-Sulfopyruvate + NADH + H+ (R07136, EC 1.1.1.37). Catalysed by malate dehydrogenase: mdh.
- N-Acetylornithine <=> L-Ornithine. N-Acetylornithine + H2O <=> Acetate + L-Ornithine (R00669, EC 3.5.1.16). Catalysed by acetylornithine deacetylase: argE.
- 3-Oxopropanoate <=> Acetyl-CoA. 3-Oxopropanoate + CoA + NAD+ <=> Acetyl-CoA + CO2 + NADH + H+ (R00705, EC 1.2.1.18, 1.2.1.27). Catalysed by malonate-semialdehyde dehydrogenase (acetylating) / methylmalonate-semialdehyde dehydrogenase: YPO2577.
- 3-Oxopropanoate <=> Acetyl-CoA. 3-Oxopropanoate + CoA + NADP+ <=> Acetyl-CoA + CO2 + NADPH + H+ (R00706, EC 1.2.1.18). Catalysed by malonate-semialdehyde dehydrogenase (acetylating) / methylmalonate-semialdehyde dehydrogenase: YPO2577.
- Reduced FMN <=> FMN. Reduced FMN + NAD+ <=> FMN + NADH + H+ (R05705, EC 1.5.1.36, 1.5.1.41). Catalysed by flavin reductase (NADH): hpaC (YPO1770); NAD(P)H-flavin reductase: fadI (YPO3768).
- Ascorbate <=> L-Ascorbate 6-phosphate. Protein N(pi)-phospho-L-histidine + Ascorbate <=> Protein histidine + L-Ascorbate 6-phosphate (R07671, EC 2.7.1.194). Catalysed by ascorbate PTS system EIIA or EIIAB component: YPO2569; ascorbate PTS system EIIC component: YPO2782.
- L-Xylulose 5-phosphate <=> L-Ribulose 5-phosphate. L-Ribulose 5-phosphate <=> L-Xylulose 5-phosphate (R03244, EC 5.1.3.22). Catalysed by L-ribulose-5-phosphate 3-epimerase: sgbU (YPO3333).
- L-Ribulose 5-phosphate <=> D-Xylulose 5-phosphate (R05850, EC 5.1.3.4). Catalysed by L-ribulose-5-phosphate 4-epimerase: araD (YPO2230), araD (YPO3326).
- 1-Dephospho-KDO2-lipid A <=> 1-PEtN-KDO2-lipid A. Phosphatidylethanolamine + 1-Dephospho-KDO2-lipid A <=> Diacylglycerol + 1-PEtN-KDO2-lipid A (R12202, EC 2.7.8.43). Catalysed by lipid A ethanolaminephosphotransferase: YPO2377.
- L-Serine <=> Pyruvate. L-Serine <=> Pyruvate + Ammonia (R00220, EC 4.3.1.17, 4.3.1.19). Catalysed by L-serine dehydratase: sdaA (YPO1771); threonine dehydratase: ilvA, YPO4089.
- 8-Amino-7-(carboxyamino)nonanoate <=> Dethiobiotin. 8-Amino-7-(carboxyamino)nonanoate + ATP <=> Dethiobiotin + ADP + Orthophosphate (R12934, EC 6.3.3.3). Catalysed by dethiobiotin synthetase: bioD.
- Decaprenol phosphate + UDP-N-acetyl-D-glucosamine <=> GlcNAc-pyrophosphoryldecaprenol. UDP-N-acetyl-D-glucosamine + Decaprenol phosphate <=> UMP + GlcNAc-pyrophosphoryldecaprenol (R12075, EC 2.7.8.35). Catalysed by UDP-GlcNAc:undecaprenyl-phosphate/decaprenyl-phosphate GlcNAc-1-phosphate transferase: b3784 (YPO3866).
- 1D-myo-Inositol 3-phosphate <=> myo-Inositol. 1D-myo-Inositol 3-phosphate + H2O <=> myo-Inositol + Orthophosphate (R01187, EC 3.1.3.25). Catalysed by myo-inositol-1(or 4)-monophosphatase: suhB (YPO2899).
- 5-Hydroxy-L-tryptophan <=> Serotonin. 5-Hydroxy-L-tryptophan <=> Serotonin + CO2 (R02701, EC 4.1.1.28). Catalysed by aromatic-L-amino-acid/L-tryptophan decarboxylase: YPO1193.
- 3,4-Dihydroxy-L-phenylalanine <=> Dopamine. 3,4-Dihydroxy-L-phenylalanine <=> Dopamine + CO2 (R02080, EC 4.1.1.28). Catalysed by aromatic-L-amino-acid/L-tryptophan decarboxylase: YPO1193.
- 6-Phospho-D-gluconate <=> 2-Dehydro-3-deoxy-6-phospho-D-gluconate. 6-Phospho-D-gluconate <=> 2-Dehydro-3-deoxy-6-phospho-D-gluconate + H2O (R02036, EC 4.2.1.12). Catalysed by phosphogluconate dehydratase: edd (YPO2533).
- (S)-Malate <=> Pyruvate + CO2. (S)-Malate + NADP+ <=> Pyruvate + CO2 + NADPH + H+ (R00216, EC 1.1.1.40). Catalysed by malate dehydrogenase (oxaloacetate-decarboxylating)(NADP+): maeB (YPO3034).
- UDP-alpha-D-galactose <=> UDP-glucose. UDP-glucose <=> UDP-alpha-D-galactose (R00291, EC 5.1.3.2). Catalysed by UDP-glucose 4-epimerase: galD (YPO1139).
- sn-Glycerol 3-phosphate <=> 1-Acyl-sn-glycerol 3-phosphate. sn-Glycerol 3-phosphate + Acyl-CoA <=> 1-Acyl-sn-glycerol 3-phosphate + CoA (R00851, EC 2.3.1.15). Catalysed by glycerol-3-phosphate O-acyltransferase: b4041 (YPO0312).
- 1-Acyl-sn-glycerol 3-phosphate <=> Phosphatidate. Phosphatidate + CoA <=> 1-Acyl-sn-glycerol 3-phosphate + Acyl-CoA (R02241, EC 2.3.1.51). Catalysed by 1-acyl-sn-glycerol-3-phosphate acyltransferase: parF (YPO0672).
- (S)-1-Pyrroline-5-carboxylate <=> L-Proline. L-Proline + NAD+ <=> (S)-1-Pyrroline-5-carboxylate + NADH + H+ (R01248, EC 1.5.1.2). Catalysed by pyrroline-5-carboxylate reductase: proC.
- 1,6-Anhydro-N-acetyl-beta-muramate <=> N-Acetylmuramic acid 6-phosphate. ATP + 1,6-Anhydro-N-acetyl-beta-muramate + H2O <=> ADP + N-Acetylmuramic acid 6-phosphate (R12755, EC 2.7.1.170). Catalysed by anhydro-N-acetylmuramic acid kinase: YPO2372.
- Prephenate <=> L-Arogenate. Oxaloacetate + L-Arogenate <=> L-Aspartate + Prephenate (R01731, EC 2.6.1.57). Catalysed by aromatic-amino-acid transaminase: tyrB.
- alpha-D-Glucose 6-phosphate <=> D-Glucose 1-phosphate. D-Glucose 1-phosphate <=> alpha-D-Glucose 6-phosphate (R00959, EC 5.4.2.2). Catalysed by phosphoglucomutase: pgm.
- Pectin <=> Pectate. Pectin + n H2O <=> n Methanol + Pectate (R02362, EC 3.1.1.11). Catalysed by pectinesterase: YPO0424.
- L-Ornithine <=> D-Ornithine (R00672, EC 5.1.1.10). Catalysed by amino-acid racemase: YPO2758; amino-acid racemase: YPO1687.
- L-Arogenate <=> L-Phenylalanine. L-Arogenate <=> L-Phenylalanine + H2O + CO2 (R00691, EC 4.2.1.51, 4.2.1.91). Catalysed by cyclohexadienyl dehydratase: YPO3343.
- N-Acetyl-D-glucosamine <=> N-Acetyl-D-glucosamine 6-phosphate. ATP + N-Acetyl-D-glucosamine <=> ADP + N-Acetyl-D-glucosamine 6-phosphate (R01201, EC 2.7.1.59). Catalysed by N-acetylglucosamine kinase: YPO1629.
- L-Ornithine <=> Putrescine. L-Ornithine <=> Putrescine + CO2 (R00670, EC 4.1.1.17). Catalysed by ornithine decarboxylase: speC (YPO0960).
- N-Acylsphingosine <=> Glucosylceramide. UDP-glucose + N-Acylsphingosine <=> UDP + Glucosylceramide (R01497, EC 2.4.1.80). Catalysed by ceramide glucosyltransferase: YPO1983.
- Hexadecanoic acid <=> Palmitoyl-CoA. ATP + Hexadecanoic acid + CoA <=> AMP + Palmitoyl-CoA + Diphosphate (R01280, EC 6.2.1.3). Catalysed by long-chain-fatty-acid---CoA ligase: YPO0537, fadD (YPO2074).
- Ubiquinone + NADH + H+ => Ubiquinol + NAD+. Ubiquinone + NADH + H+ + 4 H+ <=> Ubiquinol + NAD+ + 4 H+ (R11945, EC 7.1.1.2). Catalysed by NADH-quinone oxidoreductase subunit A: nuoA (YPO2555); NADH-quinone oxidoreductase subunit B: nuoB (YPO2554); NADH-quinone oxidoreductase subunit E: nuoE (YPO2552); NADH-quinone oxidoreductase subunit F: nuoF (YPO2551); NADH-quinone oxidoreductase subunit G: nuoG (YPO2550); NADH-quinone oxidoreductase subunit H: nuoH (YPO2549); NADH-quinone oxidoreductase subunit I: nuoI (YPO2548); NADH-quinone oxidoreductase subunit J: nuoJ (YPO2547); NADH-quinone oxidoreductase subunit K: nuoK (YPO2546); NADH-quinone oxidoreductase subunit L: nuoL (YPO2545); NADH-quinone oxidoreductase subunit M: nuoM (YPO2544); NADH-quinone oxidoreductase subunit N: nuoN (YPO2543); NADH-quinone oxidoreductase subunit C/D: nuoD (YPO2553).
- D-Ribose 5-phosphate <=> 5-Phospho-alpha-D-ribose 1-diphosphate. ATP + D-Ribose 5-phosphate <=> AMP + 5-Phospho-alpha-D-ribose 1-diphosphate (R01049, EC 2.7.6.1). Catalysed by ribose-phosphate pyrophosphokinase: prs (YPO2013).
- 2-Oxoadipate <=> Glutaryl-CoA. 2-Oxoadipate + CoA + NAD+ <=> Glutaryl-CoA + CO2 + NADH + H+ (R01933, EC 1.2.1.-). Catalysed by dihydrolipoyl dehydrogenase: lpd, YPO3917; 2-oxoglutarate dehydrogenase E2 component (dihydrolipoamide succinyltransferase): sucB.
- Cadaverine <=> N-Hydroxycadaverine. Cadaverine + FADH2 + Oxygen <=> N-Hydroxycadaverine + FAD + H2O (R13598, EC 1.14.13.-). Catalysed by putrescine/cadaverine/1,3-diaminopropane N-hydroxylase: alcA (YPO1530).
- N-Hydroxycadaverine <=> N1-Hydroxy-N1-succinylcadaverine. N-Hydroxycadaverine + Succinyl-CoA <=> N1-Hydroxy-N1-succinylcadaverine + CoA (R13599, EC 2.3.1.-). Catalysed by hydroxycadaverine acyltransferase: alcB (YPO1531).
- Malonyl-[acyl-carrier protein] + Hexadecanoyl-[acp] <=> 3-Oxostearoyl-[acp]. Hexadecanoyl-[acp] + Malonyl-[acyl-carrier protein] <=> 3-Oxostearoyl-[acp] + Acyl-carrier protein + CO2 (R07762, EC 2.3.1.179, 2.3.1.41). Catalysed by 3-oxoacyl-[acyl-carrier-protein] synthase I: YPO1455, fabB; 3-oxoacyl-[acyl-carrier-protein] synthase II: fabF.
- 3-Oxostearoyl-[acp] <=> (3R)-3-Hydroxyoctadecanoyl-[acyl-carrier protein]. 3-Oxostearoyl-[acp] + NADPH + H+ <=> (3R)-3-Hydroxyoctadecanoyl-[acyl-carrier protein] + NADP+ (R07763, EC 1.1.1.100). Catalysed by 3-oxoacyl-[acyl-carrier protein] reductase: YPO1456, fabG.
- (3R)-3-Hydroxyoctadecanoyl-[acyl-carrier protein] <=> (2E)-Octadecenoyl-[acp]. (3R)-3-Hydroxyoctadecanoyl-[acyl-carrier protein] <=> (2E)-Octadecenoyl-[acp] + H2O (R07764, EC 2.3.1.-, 4.2.1.-). Catalysed by 3-hydroxyacyl-[acyl-carrier-protein] dehydratase: fabZ, YPO1454.
- Octanoic acid <=> [Lipoyl-carrier protein E2]-N6-octanoyl-L-lysine. ATP + Octanoic acid + Lipoyl-carrier protein E2 <=> [Lipoyl-carrier protein E2]-N6-octanoyl-L-lysine + AMP + Diphosphate (R12429, EC 6.3.1.20). Catalysed by lipoate---protein ligase: lplA (YPO2414).
- Retinol <=> Retinal. Retinol + NAD+ <=> Retinal + NADH + H+ (R02124, EC 1.1.1.1). Catalysed by S-(hydroxymethyl)glutathione dehydrogenase / alcohol dehydrogenase: YPO1502.
- CoA <=> Acyl-carrier protein. CoA + Apo-[acyl-carrier protein] <=> Adenosine 3',5'-bisphosphate + Acyl-carrier protein (R01625, EC 2.7.8.7). Catalysed by holo-[acyl-carrier protein] synthase: acpS (YPO2929); enterobactin synthetase component D / holo-[acyl-carrier protein] synthase: YPO1580.
- Acyl-carrier protein <=> Pantetheine 4'-phosphate. Acyl-carrier protein + H2O <=> Pantetheine 4'-phosphate + Apo-[acyl-carrier protein] (R01623, EC 3.1.4.14). Catalysed by acyl carrier protein phosphodiesterase: YPO3193.
- Pantetheine 4'-phosphate <=> Dephospho-CoA. Dephospho-CoA + H2O <=> Pantetheine 4'-phosphate + AMP (R03036, EC 3.6.1.9). Catalysed by nucleoside triphosphate diphosphatase: YPO3378.
- (S)-3-Hydroxybutanoyl-CoA <=> (R)-3-Hydroxybutanoyl-CoA (R03276, EC 5.1.2.3). Catalysed by 3-hydroxyacyl-CoA dehydrogenase / enoyl-CoA hydratase / 3-hydroxybutyryl-CoA epimerase: faoA; 3-hydroxyacyl-CoA dehydrogenase / enoyl-CoA hydratase / 3-hydroxybutyryl-CoA epimerase / enoyl-CoA isomerase: fadB.
- Crotonoyl-CoA <=> Butanoyl-CoA. Butanoyl-CoA + NAD+ <=> Crotonoyl-CoA + NADH + H+ (R01171, EC 1.3.1.44). Catalysed by enoyl-[acyl-carrier protein] reductase / trans-2-enoyl-CoA reductase (NAD+): YPO4104.
- 3-Oxopropanoate <=> beta-Alanine. beta-Alanine + 2-Oxoglutarate <=> 3-Oxopropanoate + L-Glutamate (R00908, EC 2.6.1.19). Catalysed by 4-aminobutyrate aminotransferase: gabT.
- Propanoyl-CoA <=> Propanoyl phosphate. Propanoyl-CoA + Orthophosphate <=> Propanoyl phosphate + CoA (R00921, EC 2.3.1.8). Catalysed by phosphate acetyltransferase: pta.
- Propanoyl-CoA <=> 2-Methylacetoacetyl-CoA. Propanoyl-CoA + Acetyl-CoA <=> CoA + 2-Methylacetoacetyl-CoA (R00927, EC 2.3.1.16). Catalysed by acetyl-CoA acyltransferase: YPO2746, fadA.
- 2,5-Dichloro-4-oxohex-2-enedioate <=> 2,5-Dichloro-carboxymethylenebut-2-en-4-olide. 2,5-Dichloro-carboxymethylenebut-2-en-4-olide + H2O <=> 2,5-Dichloro-4-oxohex-2-enedioate (R06835, EC 3.1.1.45). Catalysed by carboxymethylenebutenolidase: YPO3787.
- Fumarate <=> L-Aspartate. L-Aspartate <=> Fumarate + Ammonia (R00490, EC 4.3.1.1). Catalysed by aspartate ammonia-lyase: aspA (YPO0348).
- L-Glutamate <=> L-Glutamine. L-Glutamine + H2O <=> L-Glutamate + Ammonia (R00256, EC 3.5.1.2, 6.3.5.5). Catalysed by glutaminase: YPO0949, YPO1939; carbamoyl-phosphate synthase large subunit: b0033; carbamoyl-phosphate synthase small subunit: b0032.
- L-Glutamate <=> D-Glutamate (R00260, EC 5.1.1.3). Catalysed by glutamate racemase: dga (YPO3909).
- 2-Oxoglutarate <=> L-Glutamate. 2 L-Glutamate + NADP+ <=> L-Glutamine + 2-Oxoglutarate + NADPH + H+ (R00114, EC 1.4.1.13). Catalysed by glutamate synthase (NADPH) large chain: aspB; glutamate synthase (NADPH) small chain: aspB.
- L-Glutamate <=> (S)-1-Pyrroline-5-carboxylate. (S)-1-Pyrroline-5-carboxylate + NAD+ + 2 H2O <=> L-Glutamate + NADH + H+ (R00707, EC 1.2.1.88). Catalysed by RHH-type transcriptional regulator, proline utilization regulon repressor / proline dehydrogenase / delta 1-pyrroline-5-carboxylate dehydrogenase: poaA.
- Glyoxylate <=> Glycolate. Glycolate + NADP+ <=> Glyoxylate + NADPH + H+ (R00465, EC 1.1.1.79). Catalysed by glyoxylate/hydroxypyruvate/2-ketogluconate reductase: YPO4078.
- (4R)-4-Hydroxy-2-oxoglutarate <=> L-erythro-4-Hydroxyglutamate. L-erythro-4-Hydroxyglutamate + 2-Oxoglutarate <=> (4R)-4-Hydroxy-2-oxoglutarate + L-Glutamate (R05052, EC 2.6.1.1). Catalysed by aspartate aminotransferase: aspC.
- L-erythro-4-Hydroxyglutamate <=> L-1-Pyrroline-3-hydroxy-5-carboxylate. L-1-Pyrroline-3-hydroxy-5-carboxylate + NAD+ + 2 H2O <=> L-erythro-4-Hydroxyglutamate + NADH + H+ (R04444, EC 1.2.1.88). Catalysed by RHH-type transcriptional regulator, proline utilization regulon repressor / proline dehydrogenase / delta 1-pyrroline-5-carboxylate dehydrogenase: poaA.
- L-erythro-4-Hydroxyglutamate <=> L-1-Pyrroline-3-hydroxy-5-carboxylate. L-1-Pyrroline-3-hydroxy-5-carboxylate + NADP+ + 2 H2O <=> L-erythro-4-Hydroxyglutamate + NADPH + H+ (R04445, EC 1.2.1.88). Catalysed by RHH-type transcriptional regulator, proline utilization regulon repressor / proline dehydrogenase / delta 1-pyrroline-5-carboxylate dehydrogenase: poaA.
- L-erythro-4-Hydroxyglutamate <=> L-4-Hydroxyglutamate semialdehyde. L-erythro-4-Hydroxyglutamate + NADH + H+ <=> L-4-Hydroxyglutamate semialdehyde + NAD+ + H2O (R05051, EC 1.2.1.88). Catalysed by RHH-type transcriptional regulator, proline utilization regulon repressor / proline dehydrogenase / delta 1-pyrroline-5-carboxylate dehydrogenase: poaA.
- Pyridoxine <=> Pyridoxine phosphate. ATP + Pyridoxine <=> ADP + Pyridoxine phosphate (R01909, EC 2.7.1.35). Catalysed by pyridoxine kinase: pdxY (YPO2368).
- Glycine <=> L-2-Amino-3-oxobutanoic acid. Acetyl-CoA + Glycine <=> CoA + L-2-Amino-3-oxobutanoic acid (R00371, EC 2.3.1.29). Catalysed by glycine C-acetyltransferase: kbl (YPO0059).
- Glycine <=> L-Threonine. L-Threonine <=> Glycine + Acetaldehyde (R00751, EC 4.1.2.48). Catalysed by threonine aldolase: ltaA (YPO1357).
- L-Threonine <=> L-2-Amino-3-oxobutanoic acid. L-Threonine + NAD+ <=> L-2-Amino-3-oxobutanoic acid + NADH + H+ (R01465, EC 1.1.1.103). Catalysed by threonine 3-dehydrogenase: tdh (YPO0060).
- Ammonia <=> Hydroxylamine. Ammonia + NAD+ + H2O <=> Hydroxylamine + NADH + H+ (R00143, EC 1.7.99.1). Catalysed by hydroxylamine reductase: hcp (YPO1360).
- Carbamoyl phosphate + Oxamate <=> Oxalureate. Carbamoyl phosphate + Oxamate <=> Orthophosphate + Oxalureate (R02937, EC 2.1.3.5). Catalysed by oxamate carbamoyltransferase: YPO3261.
- Pyruvate <=> (S)-Lactate. (S)-Lactate + 2 Ferricytochrome c <=> Pyruvate + 2 Ferrocytochrome c + 2 H+ (R00196, EC 1.1.2.3). Catalysed by L-lactate dehydrogenase (cytochrome): lctD (YPO1569).
- Acetate <=> Acetyl adenylate. ATP + Acetate <=> Diphosphate + Acetyl adenylate (R00316, EC 6.2.1.1). Catalysed by acetyl-CoA synthetase: acs.
- Acetyl adenylate <=> Acetyl-CoA. Acetyl adenylate + CoA <=> AMP + Acetyl-CoA (R00236, EC 6.2.1.1). Catalysed by acetyl-CoA synthetase: acs.
- Methylphosphonate <=> alpha-D-Ribose 1-methylphosphonate 5-triphosphate. ATP + Methylphosphonate <=> alpha-D-Ribose 1-methylphosphonate 5-triphosphate + Adenine (R10185, EC 2.7.8.37). Catalysed by alpha-D-ribose 1-methylphosphonate 5-triphosphate synthase subunit PhnL: phnL (YPO3462); alpha-D-ribose 1-methylphosphonate 5-triphosphate synthase subunit PhnI: phnI (YPO3459); alpha-D-ribose 1-methylphosphonate 5-triphosphate synthase subunit PhnH: phnH (YPO3458); alpha-D-ribose 1-methylphosphonate 5-triphosphate synthase subunit PhnG: phnG (YPO3457).
- alpha-D-Ribose 1-methylphosphonate 5-triphosphate <=> alpha-D-Ribose 1-methylphosphonate 5-phosphate. alpha-D-Ribose 1-methylphosphonate 5-triphosphate + H2O <=> alpha-D-Ribose 1-methylphosphonate 5-phosphate + Diphosphate (R10186, EC 3.6.1.63). Catalysed by alpha-D-ribose 1-methylphosphonate 5-triphosphate diphosphatase: phnM (YPO3463).
- alpha-D-Ribose 1-methylphosphonate 5-phosphate <=> alpha-D-Ribose 1,2-cyclic phosphate 5-phosphate. alpha-D-Ribose 1-methylphosphonate 5-phosphate + S-Adenosyl-L-methionine + Reduced acceptor <=> alpha-D-Ribose 1,2-cyclic phosphate 5-phosphate + Methane + L-Methionine + 5'-Deoxyadenosine + Acceptor (R10204, EC 4.7.1.1). Catalysed by alpha-D-ribose 1-methylphosphonate 5-phosphate C-P lyase: phnJ (YPO3460).
- alpha-D-Ribose 1,2-cyclic phosphate 5-phosphate <=> D-Ribose 1,5-bisphosphate. alpha-D-Ribose 1,2-cyclic phosphate 5-phosphate + H2O <=> D-Ribose 1,5-bisphosphate (R10205, EC 3.1.4.55). Catalysed by phosphoribosyl 1,2-cyclic phosphate phosphodiesterase: phnP (YPO3465).
- D-Ribose 1,5-bisphosphate <=> 5-Phospho-alpha-D-ribose 1-diphosphate. D-Ribose 1,5-bisphosphate + ATP <=> 5-Phospho-alpha-D-ribose 1-diphosphate + ADP (R06836, EC 2.7.4.23). Catalysed by ribose 1,5-bisphosphokinase: phnN (YPO3464).
- Acetyl phosphate <=> Acetate. Acetyl phosphate + H2O <=> Acetate + Orthophosphate (R00317, EC 3.6.1.7). Catalysed by acylphosphatase: YPO1446.
- Pyruvate <=> Acetyl-CoA. Acetyl-CoA + Formate <=> CoA + Pyruvate (R00212, EC 2.3.1.54). Catalysed by formate C-acetyltransferase: pfl (YPO1383).
- Pyruvate <=> (R)-Lactate. (R)-Lactate + NAD+ <=> Pyruvate + NADH + H+ (R00704, EC 1.1.1.28). Catalysed by D-lactate dehydrogenase (quinone): dld (YPO1177); D-lactate dehydrogenase: hslI (YPO2329).
- Pyruvate <=> L-Cysteine. L-Cysteine + H2O <=> Hydrogen sulfide + Pyruvate + Ammonia (R00782, EC 4.4.1.13). Catalysed by cysteine-S-conjugate beta-lyase: metC; cysteine-S-conjugate beta-lyase: YPO3006.
- L-Cystine <=> Thiocysteine. L-Cystine + H2O <=> Pyruvate + Ammonia + Thiocysteine (R02408, EC 4.4.1.13). Catalysed by cysteine-S-conjugate beta-lyase: metC; cysteine-S-conjugate beta-lyase: YPO3006.
- L-Cysteate <=> 3-Sulfopyruvate. L-Cysteate + 2-Oxoglutarate <=> 3-Sulfopyruvate + L-Glutamate (R02433, EC 2.6.1.1). Catalysed by aspartate aminotransferase: aspC.
- D-Alanine <=> D-Alanyl-D-alanine. ATP + 2 D-Alanine <=> ADP + Orthophosphate + D-Alanyl-D-alanine (R01150, EC 6.3.2.4). Catalysed by D-alanine-D-alanine ligase: ddl (YPO0557).
- Pyruvate <=> Mercaptopyruvate. Mercaptopyruvate + Thioredoxin <=> Hydrogen sulfide + Pyruvate + Thioredoxin disulfide (R03105, EC 2.8.1.2). Catalysed by thiosulfate/3-mercaptopyruvate sulfurtransferase: YPO1194.
- L-Cysteine <=> D-Cysteine (R00903, EC 5.1.1.10). Catalysed by amino-acid racemase: YPO2758; amino-acid racemase: YPO1687.
- D-Cysteine <=> Pyruvate. D-Cysteine + H2O <=> Hydrogen sulfide + Ammonia + Pyruvate (R01874, EC 4.4.1.15). Catalysed by D-cysteine desulfhydrase: YedO (YPO1845).
- Pyruvate <=> Acetate. Pyruvate + Ubiquinone + H2O <=> Acetate + Ubiquinol + CO2 (R03145, EC 1.2.5.1). Catalysed by pyruvate dehydrogenase (quinone): poxB (YPO1358).
- 3-Sulfinylpyruvate <=> 3-Sulfino-L-alanine. 3-Sulfino-L-alanine + 2-Oxoglutarate <=> 3-Sulfinylpyruvate + L-Glutamate (R02619, EC 2.6.1.1). Catalysed by aspartate aminotransferase: aspC.
- L-Cysteine + [Enzyme]-cysteine <=> [Enzyme]-S-sulfanylcysteine. [Enzyme]-cysteine + L-Cysteine <=> [Enzyme]-S-sulfanylcysteine + L-Alanine (R07460, EC 2.8.1.7). Catalysed by cysteine desulfurase: YPO2138, iscS (YPO2896).
- Pyruvate <=> (R)-Lactate. (R)-Lactate + Quinone <=> Pyruvate + Hydroquinone (R11591, EC 1.1.5.12). Catalysed by D-lactate dehydrogenase (quinone): dld.
- Mercaptopyruvate <=> L-Cysteine. L-Cysteine + 2-Oxoglutarate <=> Mercaptopyruvate + Glutamate (R00896, EC 2.6.1.1). Catalysed by aspartate aminotransferase: aspC.

The pathway described above: Metabolic pathways - Yersinia pestis CO92 (biovar Orientalis)
KEGG pathway ype01100
